A KEGG organism pathway
Organism: Shewanella sp. LZH-2 (Prokaryotes > Bacteria > other Gammaproteobacteria > Shewanella)
Derived from the reference map by orthology, which does not show that the pathway is active here.
Only part of this genome's gene assignments is listed here.

## Genes
gspC (JM642_00715): general secretion pathway protein C [K02452]
gspD (JM642_00720): general secretion pathway protein D [K02453]
gspE (JM642_00725): general secretion pathway protein E [K02454; EC 7.4.2.8]
gspF (JM642_00730): general secretion pathway protein F [K02455]
gspG (JM642_00735): general secretion pathway protein G [K02456]
gspH (JM642_00740): general secretion pathway protein H [K02457]
gspI (JM642_00745): general secretion pathway protein I [K02458]
gspJ (JM642_00750): general secretion pathway protein J [K02459]
gspK (JM642_00755): general secretion pathway protein K [K02460]
gspL (JM642_00760): general secretion pathway protein L [K02461]
secA (JM642_02390): preprotein translocase subunit SecA [K03070; EC 7.4.2.8]
secB (JM642_00235): preprotein translocase subunit SecB [K03071]
secE (JM642_00940): preprotein translocase subunit SecE [K03073]
secF (JM642_07200): preprotein translocase subunit SecF [K03074]
secF (JM642_15230): preprotein translocase subunit SecF [K03074]
secG (JM642_15195): preprotein translocase subunit SecG [K03075]
secY (JM642_01105): preprotein translocase subunit SecY [K03076]
ffh (JM642_14525): signal recognition particle subunit SRP54 [K03106; EC 3.6.5.4]
ftsY (JM642_19345): fused signal recognition particle receptor [K03110]
tatA (JM642_02480): sec-independent protein translocase protein TatA [K03116]
tatB (JM642_02475): sec-independent protein translocase protein TatB [K03117]
tatC (JM642_02470): sec-independent protein translocase protein TatC [K03118]
yajC (JM642_07190): preprotein translocase subunit YajC [K03210]
yidC (JM642_20295): YidC/Oxa1 family membrane protein insertase [K03217]

This pathway is Bacterial secretion system - Shewanella sp. LZH-2.
KEGG pathway shel03070
Class: Environmental Information Processing > Membrane transport
